One subsystem of AUG25_reduced_model_CF_ZeLa_P4_Bio147 (LewisLabUCSD/iCHO3K), a genome-scale metabolic model of an organism or community that the file does not name: 1237 reactions and 120 genes (part 3 of 7).

365. Fatty Acid Beta Oxidation (C18->C18Oh), Mitochondrial
   h2o + FAD + stearoyl-coa (n-c18:0coa) → FADH2 + 3-hydroxyoctadecanoyl-coa(4-)  (mitochondrion)
   Genes: (Acadl or Acadvl) and Hadha

366. 3-hydroxyacyl-CoA dehydratase (n-C18:0)
   h2o + trans-octadec-2-enoyl-coa ⇌ 3-hydroxyoctadecanoyl-coa(4-)  (mitochondrion)
   Genes: Hadha

367. 3-hydroxyacyl-CoA dehydrogenase (n-C18:0)
   NAD+ + 3-hydroxyoctadecanoyl-coa(4-) → H+ + NADH + 3-oxooctadecanoyl-coa(4-)  (mitochondrion)
   Genes: Hadha or Hadh

368. acetyl-CoA C-acyltransferase (n-C18:0)
   CoA + 3-oxooctadecanoyl-coa(4-) → acetyl-coa + palmitoyl-coa (n-c16:0coa)  (mitochondrion)
   Genes: Acaa2 or Hadhb

369. Transport of (S)-3-Hydroxyoctadecanoyl Coenzyme A from Mitochondria into the Cytosol
   3-hydroxyoctadecanoyl-coa(4-) [mitochondrion] ⇌ 3-hydroxyoctadecanoyl-coa(4-) [cytosol]
   Genes: Dbi

370. Very-Long-Chain (3R)-3-Hydroxyacyl Coenzyme A Dehydratase
   3-hydroxyoctadecanoyl-coa(4-) → h2o + trans-octadec-2-enoyl-coa  (cytosol)
   Genes: Hacd3 or Higd2a or Hacd1 or Hacd4 or Hacd2

371. acyl-CoA thioesterase (C18:12)
   h2o + trans-octadec-2-enoyl-coa → H+ + CoA + elaidic acid  (cytosol)
   Genes: Acot7 or Acot11 or Acot13 or Acot12 or Them4

372. fatty-acid--CoA ligase
   atp c10h12n5o13p3 + CoA + elaidic acid → amp c10h12n5o7p + diphosphate + trans-octadec-2-enoyl-coa  (cytosol)
   Genes: Acsl1 or Acsl3 or Acsbg1 or Acsl4 or Acsl6 or LOC100772169 or Acsbg2 or Acsl5 or LOC100773414 or Slc27a3

373. carnitine O-palmitoyltransferase
   l-carnitine + trans-octadec-2-enoyl-coa ⇌ CoA + elaidic carnitine  (cytosol)
   Genes: Cpt1c or Cpt1b or Cpt1a

374. transport into the mitochondria (carnitine)
   elaidic carnitine [cytosol] → elaidic carnitine [mitochondrion]
   Genes: Slc25a20

375. carnitine fatty-acyl transferase (elaidic carnitine)
   CoA + elaidic carnitine → l-carnitine + trans-octadec-2-enoyl-coa  (mitochondrion)
   Genes: Cpt2

376. Beta oxidation fatty acid
   h2o + CoA + NAD+ + FAD + trans-octadec-2-enoyl-coa → acetyl-coa + H+ + NADH + FADH2 + 7e-hexadecenoyl coenzyme a  (mitochondrion)
   Genes: (Acadl or Acadvl) and Hadha and Hadhb

377. Beta oxidation fatty acid
   h2o + CoA + NAD+ + FAD + 7e-hexadecenoyl coenzyme a → acetyl-coa + H+ + NADH + FADH2 + (5E)-tetradecenoyl-CoA  (mitochondrion)
   Genes: (Acadvl or Acadl) and Hadha and Hadhb

378. Beta oxidation fatty acid
   h2o + CoA + NAD+ + FAD + (5E)-tetradecenoyl-CoA → acetyl-coa + H+ + NADH + FADH2 + (3e)c12:1 fatty acyl-coa, derived from c18:1  (mitochondrion)
   Genes: Acadl and Hadha and Hadhb

379. Beta oxidation fatty acid
   h2o + CoA + NAD+ + (3e)c12:1 fatty acyl-coa, derived from c18:1 → acetyl-coa + H+ + NADH + decanoyl-coa (n-c10:0coa)  (mitochondrion)
   Genes: (Eci1 or LOC100773350 or Eci2) and Hadha and Hadhb

380. Carnitine O-Palmitoyltransferase
   l-carnitine + 9e-octadecenoic acid ⇌ CoA + elaidic carnitine  (cytosol)
   Genes: Cpt1a or Cpt1c or Cpt1b

381. Long-Chain-Fatty-Acid Coenzyme A Ligase
   atp c10h12n5o13p3 + CoA + elaidic acid ⇌ amp c10h12n5o7p + diphosphate + 9e-octadecenoic acid  (cytosol)
   Genes: Acsl4 or Acsbg1 or Acsl3 or Acsbg2 or Slc27a2 or Acsl1 or Acsl6 or Acsl5

382. Palmitoyl Coenzyme A Hydrolase
   h2o + 9e-octadecenoic acid → H+ + CoA + elaidic acid  (cytosol)
   Genes: LOC100753222 or LOC100753824 or Acot7 or Baat or LOC100756541 or Them5 or Them4 or LOC100772859 or LOC100773433 or LOC118238884

383. RE0581, EC 1.1.1.211, 1.1.1.330
   H+ + NADPH + 3-oxooctadecanoyl-coa(4-) ⇌ NADP+ + 3-hydroxyoctadecanoyl-coa(4-)  (cytosol)

384. acyl-CoA dehydrogenase (n-C18:0)
   FAD + stearoyl-coa (n-c18:0coa) → FADH2 + trans-octadec-2-enoyl-coa  (mitochondrion)
   Genes: Acadm or Acadl or Acadvl or Acad9

385. mitochondrial acyl-CoA thioesterase (C18:0), EC 3.1.2.2
   h2o + stearoyl-coa (n-c18:0coa) → CoA + H+ + octadecanoate (n-c18:0)  (mitochondrion)
   Genes: Acot7 or Acot12 or Acot9 or Acot13

386. Stearoyl Coenzyme A 9-Desaturase
   H+ + o2 + NADPH + stearoyl-coa (n-c18:0coa) → 2 h2o + NADP+ + (7Z)-octadecenoyl-CoA  (cytosol)
   Genes: LOC100750890 or Scd5

387. Palmitoyl Coenzyme A Hydrolase
   h2o + (7Z)-octadecenoyl-CoA → H+ + CoA + 7z-octadecenoic acid  (cytosol)
   Genes: LOC100753222 or LOC100753824 or Acot7 or Baat or LOC100756541 or Them5 or Them4 or LOC100772859 or LOC100773433 or LOC118238884

388. Long-Chain-Fatty-Acid Coenzyme A Ligase
   atp c10h12n5o13p3 + CoA + 7z-octadecenoic acid ⇌ amp c10h12n5o7p + diphosphate + 13z-octadecenoyl coenzyme a  (cytosol)
   Genes: Acsl4 or Acsbg1 or Acsl3 or Acsbg2 or Slc27a2 or Acsl1 or Acsl6 or Acsl5

389. Long-Chain-Fatty-Acid Coenzyme A Ligase
   atp c10h12n5o13p3 + CoA + 13z-octadecenoic acid ⇌ amp c10h12n5o7p + diphosphate + 13z-octadecenoyl coenzyme a  (cytosol)
   Genes: Acsl4 or Acsbg1 or Acsl3 or Acsbg2 or Slc27a2 or Acsl1 or Acsl6 or Acsl5

390. Palmitoyl Coenzyme A Hydrolase
   h2o + 13z-octadecenoyl coenzyme a → H+ + CoA + 13z-octadecenoic acid  (cytosol)
   Genes: LOC100753222 or LOC100753824 or Acot7 or Baat or LOC100756541 or Them5 or Them4 or LOC100772859 or LOC100773433 or LOC118238884

391. Carnitine O-Palmitoyltransferase
   l-carnitine + 13z-octadecenoyl coenzyme a ⇌ CoA + octadecenoyl carnitine  (cytosol)
   Genes: Cpt1a or Cpt1c or Cpt1b

392. transport of Octadecenoyl-CoA into mitochondrial matrix
   l-carnitine + octadecenoyl-coa (n-c18:1coa) ⇌ CoA + octadecenoyl carnitine  (cytosol)
   Genes: Cpt1c or Cpt1b or Cpt1a

393. C181 transport into the mitochondria
   octadecenoyl carnitine [cytosol] → octadecenoyl carnitine [mitochondrion]
   Genes: Slc25a20

394. transport of Octadecenoyl-CoA into mitochondrial matrix
   CoA + octadecenoyl carnitine → l-carnitine + octadecenoyl-coa (n-c18:1coa)  (mitochondrion)
   Genes: Cpt2

395. Beta oxidation fatty acid
   h2o + CoA + NAD+ + FAD + octadecenoyl-coa (n-c18:1coa) → acetyl-coa + H+ + NADH + FADH2 + 7z-hexadecenoyl coenzyme a  (mitochondrion)
   Genes: (Acadl or Acadvl) and Hadha and Hadhb

396. Beta oxidation fatty acid
   h2o + CoA + NAD+ + FAD + 7z-hexadecenoyl coenzyme a → acetyl-coa + H+ + NADH + FADH2 + (5Z)-tetradecenoyl-CoA(4-)  (mitochondrion)
   Genes: (Acadvl or Acadl) and Hadha and Hadhb

397. acyl-CoA dehydrogenase (n-5,C14:1)
   FAD + (5Z)-tetradecenoyl-CoA(4-) → FADH2 + trans,cis-myristo-2,5-dienoyl coenzyme a  (mitochondrion)
   Genes: Acadm or Acadl or Acadvl or Acad9

398. 3-hydroxyacyl-CoA dehydratase (n-5,C14:1)
   h2o + trans,cis-myristo-2,5-dienoyl coenzyme a ⇌ (3S,5Z)-3-hydroxytetradec-5-enoyl-CoA(4-)  (mitochondrion)
   Genes: Hadha

399. 3-hydroxyacyl-CoA dehydrogenase (n-5,C14:1)
   NAD+ + (3S,5Z)-3-hydroxytetradec-5-enoyl-CoA(4-) → H+ + NADH + 3-oxomyrist-5-enoyl coenzyme a  (mitochondrion)
   Genes: Hadha

400. acetyl-CoA C-acyltransferase (n-5,C14:1)
   CoA + 3-oxomyrist-5-enoyl coenzyme a → acetyl-coa + 3Z-dodecenoyl-CoA  (mitochondrion)
   Genes: Acaa2 or Hadhb

401. acyl-CoA dehydrogenase (n-7,C16:1)
   FAD + 7z-hexadecenoyl coenzyme a → FADH2 + trans,cis-hexadeca-2,7-dienoyl coenzyme a  (mitochondrion)
   Genes: Acadl or Acadvl or Acad9

402. 3-hydroxyacyl-CoA dehydratase (n-7,C16:1)
   h2o + trans,cis-hexadeca-2,7-dienoyl coenzyme a ⇌ (s)-3-hydroxy-7-hexadecenoyl coenzyme a  (mitochondrion)
   Genes: Hadha

403. 3-hydroxyacyl-CoA dehydrogenase (n-7,C16:1)
   NAD+ + (s)-3-hydroxy-7-hexadecenoyl coenzyme a → H+ + NADH + (7Z)-3-oxohexadecenoyl-CoA(4-)  (mitochondrion)
   Genes: Hadha

404. acetyl-CoA C-acyltransferase (n-7,C16:1)
   CoA + (7Z)-3-oxohexadecenoyl-CoA(4-) → acetyl-coa + (5Z)-tetradecenoyl-CoA(4-)  (mitochondrion)
   Genes: Acaa2 or Hadhb

405. Long-Chain-Acyl Coenzyme A Dehydrogenase
   FAD + octadecenoyl-coa (n-c18:1coa) → FADH2 + (2E,9Z)-octadecadienoyl-CoA(4-)  (mitochondrion)
   Genes: Acadl or Acad9

406. Enoyl Coenzyme A Hydratase
   h2o + (2E,9Z)-octadecadienoyl-CoA(4-) → (s)-3-hydroxy-11-cis-octadecenoyl coenzyme a  (mitochondrion)
   Genes: Hadha or Echs1

407. 3-Hydroxyacyl Coenzyme A Dehydrogenase
   NAD+ + (s)-3-hydroxy-11-cis-octadecenoyl coenzyme a → H+ + NADH + (11Z)-3-oxooctadecenoyl-CoA  (mitochondrion)
   Genes: Hsd17b10 or Hadha or Hadh

408. Acetyl Coenzyme A C-Acyltransferase
   CoA + (11Z)-3-oxooctadecenoyl-CoA → acetyl-coa + hexadec-2-enoyl-CoA  (mitochondrion)
   Genes: Hadha or Hadhb or Acaa2

409. acyl-CoA dehydrogenase (n-9,C16:1)
   FAD + hexadec-2-enoyl-CoA ⇌ FADH2 + trans,cis-hexadeca-2,9-dienoyl coenzyme a  (mitochondrion)
   Genes: Acadm or Acadl or Acadvl or Acad9

410. 3-hydroxyacyl-CoA dehydratase (n-9,C16:1)
   h2o + trans,cis-hexadeca-2,9-dienoyl coenzyme a ⇌ (S)-3-hydroxy-(9Z)-hexadecenoyl-CoA  (mitochondrion)
   Genes: Echs1 or Hadha or Ehhadh

411. 3-hydroxyacyl-CoA dehydrogenase (n-9,C16:1)
   NAD+ + (S)-3-hydroxy-(9Z)-hexadecenoyl-CoA ⇌ H+ + NADH + 3-ketopalmitoleoyl-CoA  (mitochondrion)
   Genes: Hadha or Ehhadh or Hadh or Hsd17b10 or Hadhb

412. mitochondrial acyl-CoA thioesterase (C16:1)
   h2o + hexadec-2-enoyl-CoA → CoA + H+ + hexadecenoate (n-c16:1)  (mitochondrion)
   Genes: Acot7 or Acot9 or Acot13 or Them4 or Them5 or Acot11

413. Long-Chain-Fatty-Acid- Coenzyme A Ligase
   CoA + atp c10h12n5o13p3 + hexadecenoate (n-c16:1) → amp c10h12n5o7p + diphosphate + hexadec-2-enoyl-CoA  (mitochondrion)
   Genes: Acsl3

414. Beta oxidation fatty acid
   h2o + CoA + NAD+ + hexadec-2-enoyl-CoA → acetyl-coa + H+ + NADH + tetradecanoyl-coa (n-c14:0coa)  (mitochondrion)
   Genes: Hadha and Hadhb

415. 3-hydroxyacyl-CoA dehydratase (n-c18:1(n-7))
   h2o + (2E,9Z)-octadecadienoyl-CoA(4-) ⇌ (S)-3-hyroxy-(9Z)-octadecenoyl-CoA  (mitochondrion)
   Genes: Hadha or Echs1 or Ehhadh

416. 3-hydroxyacyl-CoA dehydrogenase (n-c18:1(n-7))
   NAD+ + (S)-3-hyroxy-(9Z)-octadecenoyl-CoA → H+ + NADH + 3-oxo-(9Z)-octadecenoyl-CoA  (mitochondrion)
   Genes: Hadha or Ehhadh or Hadh or Hsd17b10 or Hadhb

417. acetyl-CoA C-acyltransferase (n-9,C18:1)
   CoA + 3-oxo-(9Z)-octadecenoyl-CoA → acetyl-coa + 7z-hexadecenoyl coenzyme a  (mitochondrion)
   Genes: Acaa2 or Hadhb

418. acetyl-CoA C-acyltransferase (n-c18:1(n-7))
   CoA + 3-oxo-(9Z)-octadecenoyl-CoA → acetyl-coa + hexadec-2-enoyl-CoA  (mitochondrion)
   Genes: Acaa2 or Hadhb or Scp2

419. Very-Long-Chain 3-Oxoacyl Coenzyme A Synthase
   H+ + malonyl coa c24h33n7o19p3s + (7Z)-octadecenoyl-CoA → co2 + CoA + (9Z)-3-oxoicosenoyl-CoA(4-)  (cytosol)
   Genes: Elovl5 or Elovl1 or Elovl4 or Elovl3 or Elovl7 or LOC100763438 or Elovl2

420. Very-Long-Chain 3-Oxoacyl Coenzyme A Reductase
   H+ + NADPH + (9Z)-3-oxoicosenoyl-CoA(4-) → NADP+ + 3(s)-hydroxy-9-cis-eicosenoyl coenzyme a  (cytosol)
   Genes: Hsd17b12

421. Very-Long-Chain (3R)-3-Hydroxyacyl Coenzyme A Dehydratase
   3(s)-hydroxy-9-cis-eicosenoyl coenzyme a → h2o + trans,cis-2,9-eicosadienoyl coenzyme a  (cytosol)
   Genes: Hacd3 or Higd2a or Hacd1 or Hacd4 or Hacd2

422. Very-Long-Chain Enoyl Coenzyme A Reductase
   H+ + NADPH + trans,cis-2,9-eicosadienoyl coenzyme a → NADP+ + 9z-eicosenoyl coenzyme a  (cytosol)
   Genes: Tecr or Tecrl

423. Long-Chain-Fatty-Acid Coenzyme A Ligase
   atp c10h12n5o13p3 + CoA + 9z-eicosenoic acid ⇌ amp c10h12n5o7p + diphosphate + 9z-eicosenoyl coenzyme a  (cytosol)
   Genes: Acsl4 or Acsbg1 or Acsl3 or Acsbg2 or Slc27a2 or Acsl1 or Acsl6 or Acsl5

424. Palmitoyl Coenzyme A Hydrolase
   h2o + 9z-eicosenoyl coenzyme a → H+ + CoA + 9z-eicosenoic acid  (cytosol)
   Genes: LOC100753222 or LOC100753824 or Acot7 or Baat or LOC100756541 or Them5 or Them4 or LOC100772859 or LOC100773433 or LOC118238884

425. Very-Long-Chain 3-Oxoacyl Coenzyme A Synthase
   H+ + malonyl coa c24h33n7o19p3s + 9z-eicosenoyl coenzyme a → co2 + CoA + 3-oxo-11cis-docosenoyl coenzyme a  (cytosol)
   Genes: Elovl5 or Elovl1 or Elovl4 or Elovl3 or Elovl7 or LOC100763438 or Elovl2

426. Very-Long-Chain 3-Oxoacyl Coenzyme A Reductase
   H+ + NADPH + 3-oxo-11cis-docosenoyl coenzyme a → NADP+ + 3(s)-hydroxy-11cis-docosenoyl coenzyme a  (cytosol)
   Genes: Hsd17b12

427. Very-Long-Chain (3R)-3-Hydroxyacyl Coenzyme A Dehydratase
   3(s)-hydroxy-11cis-docosenoyl coenzyme a → h2o + trans,cis-2,11-docosadienoyl coenzyme a  (cytosol)
   Genes: Hacd3 or Higd2a or Hacd1 or Hacd4 or Hacd2

428. Very-Long-Chain Enoyl Coenzyme A Reductase
   H+ + NADPH + trans,cis-2,11-docosadienoyl coenzyme a → NADP+ + 11z-docosenoyl coenzyme a  (cytosol)
   Genes: Tecr or Tecrl

429. Long-Chain-Fatty-Acid Coenzyme A Ligase
   atp c10h12n5o13p3 + CoA + 11z-docosenoic acid ⇌ amp c10h12n5o7p + diphosphate + 11z-docosenoyl coenzyme a  (cytosol)
   Genes: Acsl4 or Acsbg1 or Acsl3 or Acsbg2 or Slc27a2 or Acsl1 or Acsl6 or Acsl5

430. Palmitoyl Coenzyme A Hydrolase
   h2o + 11z-docosenoyl coenzyme a → H+ + CoA + 11z-docosenoic acid  (cytosol)
   Genes: LOC100753222 or LOC100753824 or Acot7 or Baat or LOC100756541 or Them5 or Them4 or LOC100772859 or LOC100773433 or LOC118238884

431. Carnitine O-Palmitoyltransferase
   l-carnitine + 11z-docosenoyl coenzyme a ⇌ CoA + docosenoylcarnitine(11)  (cytosol)
   Genes: Cpt1a or Cpt1c or Cpt1b

432. Carnitine O-Palmitoyltransferase
   l-carnitine + 9z-eicosenoyl coenzyme a ⇌ CoA + eicosenoylcarnitine(11)  (cytosol)
   Genes: Cpt1a or Cpt1c or Cpt1b

433. Carnitine O-Palmitoyltransferase
   l-carnitine + (7Z)-octadecenoyl-CoA ⇌ CoA + octadecenoylcarnitine(11)  (cytosol)
   Genes: Cpt1a or Cpt1c or Cpt1b

434. acyl-CoA thioesterase (C18:0)
   h2o + stearoyl-coa (n-c18:0coa) → H+ + CoA + octadecanoate (n-c18:0)  (cytosol)
   Genes: Acot7 or Acot11 or Acot13 or LOC100773433

435. C180 fatty acid activation
   atp c10h12n5o13p3 + CoA + octadecanoate (n-c18:0) → amp c10h12n5o7p + diphosphate + stearoyl-coa (n-c18:0coa)  (cytosol)
   Genes: Acsl1 or Acsl3 or Acsbg1 or Acsl4 or Acsl6 or LOC100772169 or Acsbg2 or Acsl5 or LOC100773414 or Slc27a3

436. RE0565, EC 2.3.1.199
   H+ + stearoyl-coa (n-c18:0coa) + malonyl coa c24h33n7o19p3s → co2 + CoA + 3-oxoicosanoyl-coa(4-)  (cytosol)
   Genes: Elovl4 or LOC100763438 or Elovl5 or Elovl2

437. RE0566
   H+ + NADPH + 3-oxoicosanoyl-coa(4-) ⇌ NADP+ + 3-hydroxyeicosanoyl-coa (4-)  (cytosol)

438. RE0567
   3-hydroxyeicosanoyl-coa (4-) ⇌ h2o + trans-2-icosenoyl-CoA(4-)  (cytosol)

439. RE0568
   H+ + NADPH + trans-2-icosenoyl-CoA(4-) ⇌ NADP+ + arachidyl coenzyme a  (cytosol)
   Genes: Rpl14

440. carnitine transferase
   arachidyl coenzyme a + l-carnitine ⇌ CoA + arachidyl carnitine  (cytosol)
   Genes: Cpt1c or Cpt1b or Cpt1a

441. transport into the mitochondria (carnitine)
   arachidyl carnitine [cytosol] → arachidyl carnitine [mitochondrion]
   Genes: Slc25a20

442. carnitine transferase
   CoA + arachidyl carnitine → l-carnitine + arachidyl coenzyme a  (mitochondrion)
   Genes: Cpt2

443. Beta oxidation of long chain fatty acid
   h2o + CoA + NAD+ + FAD + arachidyl coenzyme a → acetyl-coa + H+ + NADH + FADH2 + stearoyl-coa (n-c18:0coa)  (mitochondrion)
   Genes: Acadm or Acadl or (Acadvl and Hadha and Hadhb and Decr1 and Eci1) or LOC100773350 or Eci2

444. acyl-CoA dehydrogenase (n-C20:0)
   FAD + arachidyl coenzyme a → FADH2 + trans-2-icosenoyl-CoA(4-)  (mitochondrion)
   Genes: Acadm or Acadl or Acadvl or Acad9

445. 3-hydroxyacyl-CoA dehydratase (n-C20:0)
   h2o + trans-2-icosenoyl-CoA(4-) ⇌ 3-hydroxyeicosanoyl-coa (4-)  (mitochondrion)
   Genes: Hadha

446. 3-hydroxyacyl-CoA dehydrogenase (n-C20:0)
   NAD+ + 3-hydroxyeicosanoyl-coa (4-) → H+ + NADH + 3-oxoicosanoyl-coa(4-)  (mitochondrion)
   Genes: Hadha or Hadh

447. acetyl-CoA C-acyltransferase (n-C20:0)
   CoA + 3-oxoicosanoyl-coa(4-) → acetyl-coa + stearoyl-coa (n-c18:0coa)  (mitochondrion)
   Genes: Acaa2 or Hadhb

448. RE0577
   h2o + arachidyl coenzyme a ⇌ CoA + H+ + arachidate  (mitochondrion)
   Genes: LOC100772859 or Acot7

449. acyl-CoA thioesterase (C20:0)
   h2o + arachidyl coenzyme a → H+ + CoA + arachidic acid  (cytosol)
   Genes: Acot7 or Acot13 or LOC100773433

450. fatty-acid--CoA ligase
   atp c10h12n5o13p3 + CoA + arachidic acid → amp c10h12n5o7p + diphosphate + arachidyl coenzyme a  (cytosol)
   Genes: Acsl1 or Acsl3 or Acsl4 or Acsl5 or Acsl6 or Acsbg2 or LOC100773414

451. Very-Long-Chain 3-Oxoacyl Coenzyme A Synthase
   H+ + palmitoyl-coa (n-c16:0coa) + malonyl coa c24h33n7o19p3s → co2 + CoA + 3-oxooctadecanoyl-coa(4-)  (cytosol)
   Genes: LOC100763438 or Elovl1 or Elovl7

452. Stearoyl Coenzyme A 9-Desaturase
   H+ + o2 + NADPH + palmitoyl-coa (n-c16:0coa) → 2 h2o + NADP+ + 7z-hexadecenoyl coenzyme a  (cytosol)
   Genes: LOC100750890 or Scd5

453. Long-Chain-Fatty-Acid Coenzyme A Ligase
   atp c10h12n5o13p3 + CoA + 7z-hexadecenoic acid ⇌ amp c10h12n5o7p + diphosphate + 7z-hexadecenoyl coenzyme a  (cytosol)
   Genes: Acsl4 or Acsbg1 or Acsl3 or Acsbg2 or Slc27a2 or Acsl1 or Acsl6 or Acsl5

454. Palmitoyl Coenzyme A Hydrolase
   h2o + 7z-hexadecenoyl coenzyme a → H+ + CoA + 7z-hexadecenoic acid  (cytosol)
   Genes: LOC100753222 or LOC100753824 or Acot7 or Baat or LOC100756541 or Them5 or Them4 or LOC100772859 or LOC100773433 or LOC118238884

455. Carnitine O-Palmitoyltransferase
   l-carnitine + 7z-hexadecenoyl coenzyme a ⇌ CoA + trans-hexadec-2-enoyl carnitine  (cytosol)
   Genes: Cpt1a or Cpt1c or Cpt1b

456. carnitine O-palmitoyltransferase
   l-carnitine + trans-hexadec-2-enoyl-coa ⇌ CoA + trans-hexadec-2-enoyl carnitine  (cytosol)
   Genes: Cpt1c or Cpt1b or Cpt1a

457. C161 transport into the mitochondria
   trans-hexadec-2-enoyl carnitine [cytosol] → trans-hexadec-2-enoyl carnitine [mitochondrion]
   Genes: Slc25a20

458. C161 transport into the mitochondria
   CoA + trans-hexadec-2-enoyl carnitine → l-carnitine + trans-hexadec-2-enoyl-coa  (mitochondrion)
   Genes: Cpt2

459. acyl-CoA thioesterase (C14:0)
   h2o + tetradecanoyl-coa (n-c14:0coa) → H+ + CoA + tetradecanoate (n-c14:0)  (cytosol)
   Genes: Acot7 or Acot11 or Acot13 or LOC100773433

460. fatty-acid--CoA ligase (tetradecanoate)
   atp c10h12n5o13p3 + CoA + tetradecanoate (n-c14:0) → amp c10h12n5o7p + diphosphate + tetradecanoyl-coa (n-c14:0coa)  (cytosol)
   Genes: Acsl3

461. Stearoyl Coenzyme A 9-Desaturase
   H+ + o2 + NADPH + tetradecanoyl-coa (n-c14:0coa) → 2 h2o + NADP+ + cis-7-tetradecenoyl-CoA  (cytosol)
   Genes: LOC100750890 or Scd5

462. Long-Chain-Fatty-Acid Coenzyme A Ligase
   atp c10h12n5o13p3 + CoA + 7z-tetradecenoic acid ⇌ amp c10h12n5o7p + diphosphate + cis-7-tetradecenoyl-CoA  (cytosol)
   Genes: Acsl4 or Acsbg1 or Acsl3 or Acsbg2 or Slc27a2 or Acsl1 or Acsl6 or Acsl5

463. Palmitoyl Coenzyme A Hydrolase
   h2o + cis-7-tetradecenoyl-CoA → H+ + CoA + 7z-tetradecenoic acid  (cytosol)
   Genes: LOC100763447 or LOC100753824 or Acot7 or Baat or LOC100756541 or Them5 or Them4 or LOC100772859 or LOC100773433 or LOC118238884

464. Carnitine O-Palmitoyltransferase
   l-carnitine + cis-7-tetradecenoyl-CoA ⇌ CoA + tetradecenoylcarnitine(7)  (cytosol)
   Genes: Cpt1a or Cpt1c or Cpt1b

465. Stearoyl Coenzyme A 9-Desaturase
   H+ + o2 + NADPH + tetradecanoyl-coa (n-c14:0coa) → 2 h2o + NADP+ + (5Z)-tetradecenoyl-CoA(4-)  (cytosol)
   Genes: LOC100750890 or Scd5

466. Long-Chain-Fatty-Acid Coenzyme A Ligase
   atp c10h12n5o13p3 + CoA + 5z-tetradecenoic acid ⇌ amp c10h12n5o7p + diphosphate + (5Z)-tetradecenoyl-CoA(4-)  (cytosol)
   Genes: Acsl4 or Acsbg1 or Acsl3 or Acsbg2 or Slc27a2 or Acsl1 or Acsl6 or Acsl5

467. Palmitoyl Coenzyme A Hydrolase
   h2o + (5Z)-tetradecenoyl-CoA(4-) → H+ + CoA + 5z-tetradecenoic acid  (cytosol)
   Genes: LOC100753222 or LOC100753824 or Acot7 or Baat or LOC100756541 or Them5 or Them4 or LOC100772859 or LOC100773433 or LOC118238884

468. Carnitine O-Palmitoyltransferase
   l-carnitine + (5Z)-tetradecenoyl-CoA(4-) ⇌ CoA + tetradecenoylcarnitine(9)  (cytosol)
   Genes: Cpt1a or Cpt1c or Cpt1b

469. acyl-CoA thioesterase (C12:0)
   h2o + dodecanoyl-coa (n-c12:0coa) → H+ + CoA + dodecanoate (n-c12:0)  (cytosol)
   Genes: Acot7 or Acot11 or Acot13 or LOC100773433

470. fatty-acid biosynthesis (n-C14:0ACP)
   3 H+ + 2 NADPH + dodecanoyl-acp (n-c12:0acp) + malonyl coa c24h33n7o19p3s → h2o + co2 + 2 NADP+ + CoA + myristoyl-acp (n-c14:0acp)  (cytosol)
   Genes: Fasn

471. fatty-acyl-ACP hydrolase
   h2o + myristoyl-acp (n-c14:0acp) → H+ + tetradecanoate (n-c14:0) + acyl carrier protein  (cytosol)
   Genes: Fasn or Olah

472. fatty-acid biosynthesis (n-C16:0ACP)
   3 H+ + 2 NADPH + myristoyl-acp (n-c14:0acp) + malonyl coa c24h33n7o19p3s → h2o + co2 + 2 NADP+ + CoA + palmitoyl-acp (n-c16:0acp)  (cytosol)
   Genes: Fasn

473. fatty-acyl-ACP hydrolase
   h2o + palmitoyl-acp (n-c16:0acp) → H+ + hexadecanoate (n-c16:0) + acyl carrier protein  (cytosol)
   Genes: Fasn or Olah

474. fatty-acid biosynthesis (n-C18:0ACP)
   3 H+ + 2 NADPH + palmitoyl-acp (n-c16:0acp) + malonyl coa c24h33n7o19p3s → h2o + co2 + 2 NADP+ + CoA + octadecanoyl-acp (n-c18:0acp)  (cytosol)
   Genes: Fasn

475. Hexadecanoyl-[Acyl-Carrier Protein:Malonyl Coenzyme A C-Acyltransferase (Decarboxylating, Oxoacyl- And Enoyl-Reducing And Thioester-Hydrolysing) Fatty Acid Biosynthesis
   NADP+ + palmitoyl-acp (n-c16:0acp) → H+ + NADPH + trans-hexadec-2-enoyl-[acyl-carrier protein]  (cytosol)
   Genes: Fasn

476. Tetradecanoyl-[Acyl-Carrier Protein]:Malonyl Coenzyme A C-Acyltransferase (Decarboxylating, Oxoacyl- And Enoyl-Reducing And Thioester-Hydrolysing) Fatty Acid Biosynthesis
   NADP+ + myristoyl-acp (n-c14:0acp) → H+ + NADPH + trans-tetradec-2-enoyl-[acyl-carrier protein]  (cytosol)
   Genes: Fasn

477. Dodecanoyl-[Acyl-Carrier Protein]: Malonyl Coenzyme A C-Acyltransferase (Decarboxylating, Oxoacyl- And Enoyl-Reducing And Thioester-Hydrolysing) Fatty Acid Biosynthesis
   NADP+ + dodecanoyl-acp (n-c12:0acp) → H+ + NADPH + trans-dodec-2-enoyl-[acyl-carrier protein]  (cytosol)
   Genes: Fasn

478. Decanoyl-[Acyl-Carrier Protein]:Malonyl Coenzyme A C-Acyltransferase (Decarboxylating, Oxoacyl- And Enoyl-Reducing And Thioester-Hydrolysing) Fatty Acid Biosynthesis
   NADP+ + decanoyl-acp → H+ + NADPH + trans-dec-2-enoyl-[acyl-carrier protein]  (cytosol)
   Genes: Fasn

479. 3-oxoacyl-[acyl-carrier-protein] synthase (n-C6:0), EC 2.3.1.86
   H+ + malonyl-[acyl-carrier protein] + butyryl-acp (n-c4:0acp) → co2 + acyl carrier protein + 3-oxohexanoyl-[acyl-carrier protein]  (cytosol)
   Genes: Fasn

480. 3-oxoacyl-[acyl-carrier-protein] reductase (n-C6:0), EC 1.1.1.100, 2.3.1.-, 2.3.1.85
   H+ + NADPH + 3-oxohexanoyl-[acyl-carrier protein] → NADP+ + (r)-3-hydroxyhexanoyl-[acyl-carrier protein]  (cytosol)
   Genes: Fasn

481. (3R)-3-Hydroxybutanoyl-[Acyl-Carrier-Protein] Hydro-Lyase Fatty Acid Biosynthesis, EC 2.3.1.-, 2.3.1.85, 2.3.1.86
   (r)-3-hydroxyhexanoyl-[acyl-carrier protein] → h2o + trans-hex-2-enoyl-[acyl-carrier protein]  (cytosol)
   Genes: Fasn

482. enoyl-[acyl-carrier-protein] reductase (NADPH) (n-C6:0), EC 2.3.1.86
   H+ + NADPH + trans-hex-2-enoyl-[acyl-carrier protein] → NADP+ + hexanoyl-acp (n-c6:0acp)  (cytosol)
   Genes: Fasn

483. 3-oxoacyl-[acyl-carrier-protein] synthase (n-C8:0), EC 2.3.1.86
   H+ + malonyl-[acyl-carrier protein] + hexanoyl-acp (n-c6:0acp) → co2 + acyl carrier protein + 3-oxooctanoyl-[acyl-carrier protein]  (cytosol)
   Genes: Fasn

484. 3-oxoacyl-[acyl-carrier-protein] reductase (n-C8:0), EC 1.1.1.100, 2.3.1.-, 2.3.1.85
   H+ + NADPH + 3-oxooctanoyl-[acyl-carrier protein] → NADP+ + (r)-3-hydroxyoctanoyl-[acyl-carrier protein]  (cytosol)
   Genes: Fasn

485. 3-hydroxyacyl-[acyl-carrier-protein] dehydratase (n-C8:0), EC 2.3.1.-, 2.3.1.85, 2.3.1.86
   (r)-3-hydroxyoctanoyl-[acyl-carrier protein] → h2o + trans-Oct-2-enoyl-[acyl-carrier protein]  (cytosol)
   Genes: Fasn

486. enoyl-[acyl-carrier-protein] reductase (NADPH) (n-C8:0), EC 2.3.1.86
   H+ + NADPH + trans-Oct-2-enoyl-[acyl-carrier protein] → NADP+ + octanoyl-acp  (cytosol)
   Genes: Fasn

487. Octanoyl-[Acyl-Carrier Protein]:Malonyl Coenzyme A C-Acyltransferase (Decarboxylating, Oxoacyl- And Enoyl-Reducing And Thioester-Hydrolysing) Fatty Acid Biosynthesis
   NADP+ + octanoyl-acp → H+ + NADPH + trans-Oct-2-enoyl-[acyl-carrier protein]  (cytosol)
   Genes: Fasn

488. Hexanoyl-[Acyl-Carrier Protein]:Oxoacyl- And Enoyl-Reducing And Thioester-Hydrolysing) Fatty Acid Biosynthesis
   NADP+ + hexanoyl-acp (n-c6:0acp) → H+ + NADPH + trans-hex-2-enoyl-[acyl-carrier protein]  (cytosol)
   Genes: Fasn

489. Fatty-Acid Synthase
   H+ + malonyl-[acyl-carrier protein] + pentanoyl-acp → co2 + acyl carrier protein + 3-oxoheptanoyl-acp  (cytosol)
   Genes: Fasn

490. Fatty-Acid Synthase
   H+ + NADPH + 3-oxoheptanoyl-acp → NADP+ + 3-hydroxyheptanoyl-acp  (cytosol)
   Genes: Fasn

491. Fatty-Acid Synthase
   3-hydroxyheptanoyl-acp → h2o + (2e)-heptenoyl-acp  (cytosol)
   Genes: Fasn

492. Fatty-Acid Synthase
   H+ + NADPH + (2e)-heptenoyl-acp → NADP+ + heptanoyl-acp  (cytosol)
   Genes: Fasn

493. Fatty-Acid Synthase
   H+ + malonyl-[acyl-carrier protein] + heptanoyl-acp → co2 + acyl carrier protein + 3-oxononanoyl-acp  (cytosol)
   Genes: Fasn

494. Fatty-Acid Synthase
   H+ + NADPH + 3-oxononanoyl-acp → NADP+ + 3-hydroxynonanoyl-acp  (cytosol)
   Genes: Fasn

495. Fatty-Acid Synthase
   3-hydroxynonanoyl-acp → h2o + (2e)-nonenoyl-acp  (cytosol)
   Genes: Fasn

496. Fatty-Acid Synthase
   H+ + NADPH + (2e)-nonenoyl-acp → NADP+ + nonanoyl-acp  (cytosol)
   Genes: Fasn

497. Fatty-Acid Synthase
   H+ + malonyl-[acyl-carrier protein] + nonanoyl-acp → co2 + acyl carrier protein + 3-oxoundecanoyl-acp  (cytosol)
   Genes: Fasn

498. Fatty-Acid Synthase
   H+ + NADPH + 3-oxoundecanoyl-acp → NADP+ + 3-hydroxyundecanoyl-acp  (cytosol)
   Genes: Fasn

499. Fatty-Acid Synthase
   3-hydroxyundecanoyl-acp → h2o + (2e)-undecenoyl-acp  (cytosol)
   Genes: Fasn

500. Fatty-Acid Synthase
   H+ + NADPH + (2e)-undecenoyl-acp → NADP+ + undecanoyl-acp  (cytosol)
   Genes: Fasn

501. Fatty-Acid Synthase
   H+ + malonyl-[acyl-carrier protein] + undecanoyl-acp → co2 + acyl carrier protein + 3-oxotridecanoyl-acp  (cytosol)
   Genes: Fasn

502. Fatty-Acid Synthase
   H+ + NADPH + 3-oxotridecanoyl-acp → NADP+ + 3-hydroxytridecanoyl-acp  (cytosol)
   Genes: Fasn

503. Fatty-Acid Synthase
   3-hydroxytridecanoyl-acp → h2o + (2e)-tridecenoyl-acp  (cytosol)
   Genes: Fasn

504. Fatty-Acid Synthase
   H+ + NADPH + (2e)-tridecenoyl-acp → NADP+ + tridecanoyl-acp  (cytosol)
   Genes: Fasn

505. Oleoyl-[Acyl-Carrier-Protein] Hydrolase
   h2o + tridecanoyl-acp → tridecanoic acid + acyl carrier protein  (cytosol)
   Genes: Olah or Fasn

506. Long-Chain-Fatty-Acid Coenzyme A Ligase
   atp c10h12n5o13p3 + CoA + tridecanoic acid ⇌ amp c10h12n5o7p + diphosphate + tridecanoyl coenzyme a  (cytosol)
   Genes: Acsl4 or Acsbg1 or Acsl3 or Acsbg2 or Slc27a2 or Acsl1 or Acsl6 or Acsl5

507. Palmitoyl Coenzyme A Hydrolase
   h2o + tridecanoyl coenzyme a → H+ + CoA + tridecanoic acid  (cytosol)
   Genes: LOC100753222 or LOC100753824 or Acot7 or Baat or LOC100756541 or Them5 or Them4 or LOC100772859 or LOC100773433 or LOC118238884

508. Carnitine O-Palmitoyltransferase
   CoA + tridecanoylcarnitine ⇌ l-carnitine + tridecanoyl coenzyme a  (cytosol)
   Genes: Cpt1a or Cpt1c or Cpt1b

509. Palmitoyl-CoA:L-carnitine O-palmitoyltransferase Fatty acid metabolism EC:2.3.1.21
   l-carnitine + hexadec-2-enoyl-CoA ⇌ CoA + Hexadecenoyl carnitine  (cytosol)
   Genes: Cpt1c or Cpt1b or Cpt1a

510. C161 transport into the mitochondria
   Hexadecenoyl carnitine [cytosol] → Hexadecenoyl carnitine [mitochondrion]
   Genes: Slc25a20

511. transport of Hexadecenoyl-CoA into mitochondrial matrix
   CoA + Hexadecenoyl carnitine → l-carnitine + hexadec-2-enoyl-CoA  (mitochondrion)
   Genes: Cpt2

512. carnitine C20:4 transferase
   c20:4-coa + l-carnitine ⇌ CoA + c20:4 carnitine  (cytosol)
   Genes: Cpt1c or Cpt1b or Cpt1a

513. arachidonic acid transport into the mitochondria
   c20:4 carnitine [cytosol] → c20:4 carnitine [mitochondrion]
   Genes: Slc25a20

514. arachidonic acid transport into the mitochondria
   CoA + c20:4 carnitine → c20:4-coa + l-carnitine  (mitochondrion)
   Genes: Cpt2

515. carnitine C22:6 transferase
   cervonyl coenzyme a + l-carnitine ⇌ CoA + cervonyl carnitine  (cytosol)
   Genes: Cpt1c or Cpt1b or Cpt1a

516. C226 transport into the mitochondria
   cervonyl carnitine [cytosol] → cervonyl carnitine [mitochondrion]
   Genes: Slc25a20

517. C226 transport into the mitochondria
   CoA + cervonyl carnitine → l-carnitine + cervonyl coenzyme a  (mitochondrion)
   Genes: Cpt2

518. acyl-CoA dehydrogenase (n-3,C22:6)
   FAD + cervonyl coenzyme a → FADH2 + (2E,4Z,7Z,10Z,13Z,16Z,19Z)-docosaheptaenoyl-coenzyme A  (mitochondrion)
   Genes: Acadvl

519. 3-hydroxyacyl-CoA dehydratase (n-3,C22:6)
   h2o + (2E,4Z,7Z,10Z,13Z,16Z,19Z)-docosaheptaenoyl-coenzyme A ⇌ 3(s)-hydroxy-docosa-7,10,13,16-all-cis-tetraenoyl-coa  (mitochondrion)
   Genes: Hadha

520. 3-hydroxyacyl-CoA dehydrogenase (n-3,C22:6)
   NAD+ + 3(s)-hydroxy-docosa-7,10,13,16-all-cis-tetraenoyl-coa → H+ + NADH + (7Z,10Z,13Z,16Z)-3-oxodocosatetraenoyl-CoA(4-)  (mitochondrion)
   Genes: Hadha

521. acetyl-CoA C-acyltransferase (n-3,C22:6)
   CoA + (7Z,10Z,13Z,16Z)-3-oxodocosatetraenoyl-CoA(4-) → acetyl-coa + timnodonyl coenzyme a  (mitochondrion)
   Genes: Acaa2 or Hadhb

522. acyl-coenzyme A thioesterase (n-C22:6CoA)
   h2o + cervonyl coenzyme a → CoA + H+ + cervonic acid, c22:6 n-3  (mitochondrion)
   Genes: Acot7 or Acot11 or Acot13 or Acot12 or Them4

523. Beta Oxidation of Long Chain Fatty Acid
   10 h2o + 10 CoA + 10 NAD+ + 4 FAD + cervonyl coenzyme a → 11 acetyl-coa + 10 H+ + 10 NADH + 4 FADH2  (mitochondrion)
   Genes: Acads or Acadm

524. Fatty Acid Beta Oxidation (C22:6->C22:7), Mitochondrial
   FAD + cervonyl coenzyme a → FADH2 + 2,4,7,10,13,16,19-docosaheptenoyl coenzyme a  (mitochondrion)
   Genes: Acadvl

525. Fatty Acid Beta Oxidation (C22:7->C22:6), Mitochondrial
   H+ + NADPH + 2,4,7,10,13,16,19-docosaheptenoyl coenzyme a → NADP+ + 3,7,10,13,16,19-docosahexenoyl coenzyme a  (mitochondrion)
   Genes: Decr1

526. Isomerization (C22:6), Mitochondrial
   3,7,10,13,16,19-docosahexenoyl coenzyme a → (2E,7Z,10Z,13Z,16Z,19Z)-docosahexaenoyl-coenzyme A  (mitochondrion)
   Genes: Eci1

527. Fatty Acid Beta Oxidation (C22:6->C20:5), Mitochondrial
   h2o + CoA + NAD+ + (2E,7Z,10Z,13Z,16Z,19Z)-docosahexaenoyl-coenzyme A → acetyl-coa + H+ + NADH + (5Z,8Z,11Z,14Z,17Z)-icosapentaenoyl-CoA(4-)  (mitochondrion)
   Genes: Acadvl and Hadha and Hadhb

528. Hydrolysis of 5, 8, 11, 14, 17-Eicosapentenoylcoa to 5, 8, 11, 14, 17-Eicosapentenoic Acid
   h2o + (5Z,8Z,11Z,14Z,17Z)-icosapentaenoyl-CoA(4-) → CoA + H+ + 5,8,11,14,17-eicosapentenoic acid  (mitochondrion)
   Genes: LOC100753522 or Acot7 or LOC100761464 or Acot13

529. Fatty Acid Beta Oxidation (C20:5->C18:5), Mitochondrial
   h2o + CoA + NAD+ + FAD + (5Z,8Z,11Z,14Z,17Z)-icosapentaenoyl-CoA(4-) → acetyl-coa + H+ + NADH + FADH2 + (3z,6z,9z,12z,15z)-octadecapentaenoyl-coa (c18:5 fatty acyl-coa, derived from c20:5)  (mitochondrion)
   Genes: Acadvl and Hadha and Hadhb

530. carnitine O-palmitoyltransferase
   l-carnitine + clupanodonyl coa ⇌ CoA + clupanodonyl carnitine  (cytosol)
   Genes: Cpt1c or Cpt1b or Cpt1a

531. transport into the mitochondria (carnitine)
   clupanodonyl carnitine [cytosol] → clupanodonyl carnitine [mitochondrion]
   Genes: Slc25a20

532. carnitine transferase
   CoA + clupanodonyl carnitine → l-carnitine + clupanodonyl coa  (mitochondrion)
   Genes: Cpt2

533. acyl-CoA dehydrogenase (n-3,C22:5)
   FAD + clupanodonyl coa → FADH2 + 2-trans-7,10,13,16,19-all-cis-docosahexaenoyl-coa  (mitochondrion)
   Genes: Acadvl

534. 3-hydroxyacyl-CoA dehydratase (n-3,C22:5)
   h2o + 2-trans-7,10,13,16,19-all-cis-docosahexaenoyl-coa ⇌ 3(s)-hydroxy-docosa-7,10,13,16,19-all-cis-pentaenoyl-coa  (mitochondrion)
   Genes: Hadha

535. 3-hydroxyacyl-CoA dehydrogenase (n-3,C22:5)
   NAD+ + 3(s)-hydroxy-docosa-7,10,13,16,19-all-cis-pentaenoyl-coa → H+ + NADH + 3-oxo-docosa-7,10,13,16,19-all-cis-pentaenoyl-coa  (mitochondrion)
   Genes: Hadha

536. acetyl-CoA C-acyltransferase (n-3,C22:5)
   CoA + 3-oxo-docosa-7,10,13,16,19-all-cis-pentaenoyl-coa → acetyl-coa + timnodonyl coenzyme a  (mitochondrion)
   Genes: Acaa2 or Hadhb

537. Enoyl Coenzyme A Hydratase
   10 h2o + 10 CoA + 10 NAD+ + 5 FAD + clupanodonyl coa → 11 acetyl-coa + 10 H+ + 10 NADH + 5 FADH2  (mitochondrion)
   Genes: Hsd17b10 or Acadvl or Acadl or Acadm or Echs1 or Hadhb or Acaa2 or Acad9

538. carnitine O-palmitoyltransferase
   l-carnitine + dihomo-gamma-linolenyl coenzyme a ⇌ CoA + O-dihomo-gamma-linolenyl-L-carnitine  (cytosol)
   Genes: Cpt1c or Cpt1b or Cpt1a

539. transport into the mitochondria (carnitine)
   O-dihomo-gamma-linolenyl-L-carnitine [cytosol] → O-dihomo-gamma-linolenyl-L-carnitine [mitochondrion]
   Genes: Slc25a20

540. carnitine fatty-acyl transferase (Dihomo-gamma-linolenyl carnitine)
   CoA + O-dihomo-gamma-linolenyl-L-carnitine → l-carnitine + dihomo-gamma-linolenyl coenzyme a  (mitochondrion)
   Genes: Cpt2

541. Beta oxidation of fatty acid
   h2o + CoA + NAD+ + FAD + dihomo-gamma-linolenyl coenzyme a → acetyl-coa + H+ + NADH + FADH2 + gamma-linolenoyl-coa  (mitochondrion)
   Genes: (Acadvl or Acadl) and Hadha and Hadhb

542. acyl-CoA dehydrogenase (n-6,C20:3)
   FAD + dihomo-gamma-linolenyl coenzyme a → FADH2 + (2E,8Z,11Z,14Z)-icosatetraenoyl-CoA(4-)  (mitochondrion)
   Genes: Acadl or Acadvl or Acad9

543. carnitine O-palmitoyltransferase
   l-carnitine + 4,8 dimethylnonanoyl-coa ⇌ CoA + 4,8 dimethylnonanoyl carnitine  (cytosol)
   Genes: Cpt1c or Cpt1b or Cpt1a

544. carnitine O-palmitoyltransferase
   l-carnitine + eicosatetranoyl coenzyme a ⇌ CoA + eicosatetranoyl carnitine  (cytosol)
   Genes: Cpt1c or Cpt1b or Cpt1a

545. transport into the mitochondria (carnitine)
   eicosatetranoyl carnitine [cytosol] → eicosatetranoyl carnitine [mitochondrion]
   Genes: Slc25a20

546. carnitine fatty-acyl transferase (eicosatetranoyl carnitine)
   CoA + eicosatetranoyl carnitine → l-carnitine + eicosatetranoyl coenzyme a  (mitochondrion)
   Genes: Cpt2

547. acyl-CoA dehydrogenase (n-3,C20:4)
   FAD + eicosatetranoyl coenzyme a → FADH2 + eicosa-2e,8z,11z,14z,17z-pentaenoyl-coa  (mitochondrion)
   Genes: Acadvl

548. 3-hydroxyacyl-CoA dehydratase (n-3,C20:4)
   h2o + eicosa-2e,8z,11z,14z,17z-pentaenoyl-coa ⇌ 3(s)-hydroxy-all-cis-8,11,14,17-eicosatetraenoyl-coa  (mitochondrion)
   Genes: Hadha

Subsystem: FATTY ACID METABOLISM